Pathway: Lysine degradation - Cyanobacterium sp. IPPAS B-1200
KEGG pathway cyr00310
Organism: Cyanobacterium sp. IPPAS B-1200 (Prokaryotes > Bacteria > Cyanobacteriota > Cyanobacterium)
Projected from a reference pathway through KEGG orthologs, so not all of it need apply to this organism.
Only part of this genome's gene assignments is listed here.
Class: Metabolism > Amino acid metabolism

## Reactions
* Enzyme N6-(dihydrolipoyl)lysine => Enzyme N6-(lipoyl)lysine. Enzyme N6-(dihydrolipoyl)lysine + NAD+ <=> Enzyme N6-(lipoyl)lysine + NADH + H+ (R07618, EC 1.8.1.4). Catalysed by dihydrolipoyl dehydrogenase: lpdA (A5482_004050).
